lactose degradation III in an organism or community that the file does not name
Subsystem of L_lactis_3A (DriesClose/Validation-PaRMMoSaHN), a genome-scale metabolic model of an organism or community that the file does not name. It holds 6 reactions and 1 gene.

1. Lactose galactohydrolase, EC 3.2.1.23
   H2O + LACT => D-Glucose + Galactose  (cytosol)
   Genes: EABAIN_11015

2. Lactose galactohydrolase, EC 3.2.1.108
   H2O + beta-Lactose => beta-D-Glucose + beta D-Galactose  (cytosol)
   Genes: EABAIN_11015

3. Lactose galactohydrolase, EC 3.2.1.23
   H2O + LACT => Galactose + ALPHA-D-GLUCOSE  (cytosol)
   Genes: EABAIN_11015

4. Lactose galactohydrolase, EC 3.2.1.108
   H2O + LACT => beta D-Galactose + ALPHA-D-GLUCOSE  (cytosol)
   Genes: EABAIN_11015

5. Lactase, EC 3.2.1.108
   H2O + LACT => beta-D-Glucose + beta D-Galactose  (cytosol)
   Genes: EABAIN_11015

6. Lactose galactohydrolase, EC 3.2.1.108
   H2O + beta-Lactose => D-Glucose + Galactose  (cytosol)
   Genes: EABAIN_11015